One subsystem of 29394.0 (lanl/friendlyNets), a genome-scale metabolic model of Dolosigranulum pigrum: 15 reactions and 1 gene.
The model file names no subsystems; reactions are grouped by the subsystem or pathway that their identifiers have in BiGG, VMH, KEGG or MetaCyc, so a group may be only a fragment of its pathway.

reaction | equation | compartment | EC | gene rule | PMID
ATP:cobinamide Cobeta-adenosyltransferase | ATP + H+ + Cobinamide → Triphosphate + Adenosyl cobinamide | cytosol | 2.5.1.17 | - | -
Adenosyl cobinamide kinase | Adenosyl cobinamide + ATP → Adenosyl cobinamide phosphate + ADP + H+ | cytosol | 2.7.1.156 | - | -
Adenosyl cobinamide phosphate guanyltransferase | GTP + Adenosyl cobinamide phosphate → Adenosylcobinamide-GDP + PPi + H+ | cytosol | 2.7.7.62 | - | -
Adenosylcobalamin 5'-phosphate synthase | alpha-Ribazole + Adenosylcobinamide-GDP → H+ + GMP + Calomide | cytosol | 2.7.8.26 | - | -
Nicotinate-nucleotide:dimethylbenzimidazole phospho-D-ribosyltransferase | Nicotinate ribonucleotide + Dimethylbenzimidazole → H+ + Niacin + alpha-Ribazole 5'-phosphate | cytosol | 2.4.2.21 | - | -
alpha-ribazole 5-phosphate phosphatase | alpha-Ribazole 5'-phosphate + H2O → alpha-Ribazole + Phosphate | cytosol | 3.1.3.73 | - | -
L-Glutamate:tRNA(Glu) ligase (AMP-forming) | tRNA-Glu + ATP + L-Glutamate → L-Glutamyl-tRNA-Glu + PPi + AMP + H+ | cytosol | 6.1.1.17, 6.1.1.24 | WP_112788550.1 or WP_112788550.1 | -
L-glutamate-semialdehyde: NADP+ oxidoreductase(L-glutamyl-tRNA(Glu)-forming) | NADPH + H+ + L-Glutamyl-tRNA-Glu → NADP + L-Glutamate1-semialdehyde + tRNA-Glu | cytosol | 1.2.1.70 | - | -
(S)-4-Amino-5-oxopentanoate 4,5-aminomutase | L-Glutamate1-semialdehyde → 5-Aminolevulinate | cytosol | 5.4.3.8 | - | -
5-aminolevulinate hydro-lyase (adding 5-aminolevulinate and cyclizing; porphobilinogen-forming) | 2 5-Aminolevulinate → 2 H2O + H+ + Porphobilinogen | cytosol | 4.2.1.24 | - | -
porphobilinogen:(4-[2-carboxyethyl]-3-[carboxymethyl]pyrrol-2-yl)methyltransferase (hydrolysing) | 4 Porphobilinogen + H2O → Hydroxymethylbilane + 4 NH3 | cytosol | 2.5.1.61, 4.3.1.8 | - | -
Hydroxymethylbilane hydro-lyase(cyclizing) | Hydroxymethylbilane → UroporphyrinogenIII + H2O | cytosol | 4.2.1.75 | - | -
S-Adenosyl-L-methionine:uroporphyrin-III C-methyltransferase | 2 S-Adenosyl-L-methionine + UroporphyrinogenIII → 2 S-Adenosyl-homocysteine + H+ + Precorrin 2 | cytosol | 2.1.1.107 | - | -
S-Adenosyl-L-methionine:uroporphyrin-III C-methyltransferase | Precorrin 2 + NAD → Sirohydrochlorin + NADH + 2 H+ | cytosol | 1.3.1.76 | - | -
S-Adenosyl-L-methionine:uroporphyrin-III C-methyltransferase | Sirohydrochlorin + Fe2+ → 2 H+ + Siroheme | cytosol | 4.99.1.4 | - | -

Subsystem: Porphyrin and chlorophyll metabolism